Arnold2014_fum2_Cold_Loopless_100140 (HAHerrmann/FluxSamplingCol0Fum2): Calvin-Benson cycle, pentose phosphate pathway
Organism: Arabidopsis thaliana
4 reactions and 6 genes.

1. F6P transketolase (FTK_h), EC 2.2.1.1
   Glyceraldehyde 3-phosphate + Fructose 6-phosphate <=> Erythrose 4-phosphate + Xylulose 5-phosphate  (chloroplast)
   Genes: 2*(AT3G60750 or AT2G45290)

2. S7P transketolase (STK_h), EC 2.2.1.1
   Glyceraldehyde 3-phosphate + Sedoheptulose 7-phosphate <=> Xylulose 5-phosphate + Ribose 5-phosphate  (chloroplast)
   Genes: 2*(AT3G60750 or AT2G45290)

3. R5P isomerase (R5PI_h), EC 5.3.1.6
   Ribose 5-phosphate <=> Ribulose 5-phosphate  (chloroplast)
   Genes: 2*(EMB3119)

4. Ru5P epimerase (Ru5PE_h), EC 5.1.3.1
   Xylulose 5-phosphate <=> Ribulose 5-phosphate  (chloroplast)
   Genes: 8*(RPE)

Genes: 2*, AT3G60750, AT2G45290, 8*, RPE, EMB3119